R_gnavus (DriesClose/Validation-PaRMMoSaHN): inulin degradation
Organism: an organism or community that the file does not name
5 reactions and 4 genes.

1. Raffinose fructohydrolase (rxn01737_c0), EC 3.2.1.26
   H2O + Melitose -> D-Fructose + Melibiose  (cytosol)
   Genes: BPNJPA_03020 or BPNJPA_04105 or BPNJPA_11540 or BPNJPA_13030

2. Stachyose fructohydrolase (rxn02597_c0), EC 3.2.1.26
   H2O + Stachyose -> D-Fructose + Manninotriose  (cytosol)
   Genes: BPNJPA_03020 or BPNJPA_04105 or BPNJPA_11540 or BPNJPA_13030

3. Sucrose 6-phosphate fructohydrolase (rxn02760_c0), EC 3.2.1.26
   H2O + 6-Phosphosucrose -> D-glucose-6-phosphate + D-Fructose  (cytosol)
   Genes: BPNJPA_03020 or BPNJPA_04105 or BPNJPA_11540 or BPNJPA_13030

4. sucrose alpha-glucohydrolase (rxn15069_c0), EC 3.2.1.26, 3.2.1.48
   H2O + Sucrose -> ALPHA-D-GLUCOSE + FRUCTOSE  (cytosol)
   Genes: BPNJPA_03020 or BPNJPA_04105 or BPNJPA_11540 or BPNJPA_13030

5. R06102 (rxn15584_c0), EC 3.2.1.26
   H2O + 6-Phosphosucrose -> FRUCTOSE + 6-O-phosphonato-alpha-D-glucopyranose  (cytosol)
   Genes: BPNJPA_03020 or BPNJPA_04105 or BPNJPA_11540 or BPNJPA_13030